allOutput (diCenzo-GC/S_meliloti_pSymA_swapping): Lipopolysaccharide biosynthesis
Organism: an organism or community that the file does not name
18 reactions and 8 genes.
The model file names no subsystems; reactions are grouped by the subsystem or pathway that their identifiers have in BiGG, VMH, KEGG or MetaCyc, so a group may be only a fragment of its pathway.

reaction | equation | compartment | EC | gene rule | PMID
rxn02331_c0: 2-Dehydro-3-deoxy-D-octonate-8-phosphate | H2O + Phosphoenolpyruvate + D-Arabinose5-phosphate => H+ + Phosphate + 3-Deoxy-D-manno-octulosonate8-phosphate | cytosol | 2.5.1.55, 4.1.2.16 | smc01027 or (smc01027) | -
rxn02404_c0: 3-Deoxy-D-manno-octulosonate-8-phosphate 8-phosphohydrolase | H2O + 3-Deoxy-D-manno-octulosonate8-phosphate => H+ + Phosphate + KDO | cytosol | 3.1.3.45 | unknown gene | -
rxn02405_c0: CTP:3-deoxy-D-manno-octulosonate cytidylyltransferase | CTP + KDO => PPi + CMP-KDO | cytosol | 2.7.7.38 | smc02898 or (smc02898) | -
rxn03182_c0: 3-deoxy-D-manno-octulosonic acid transferase | CMP-KDO + Lipid IV(A) => CMP + KDO-lipid IV(A) | cytosol | 2.4.99.12 | unknown gene | -
rxn03439_c0: 3-deoxy-D-manno-octulosonic acid transferase | CMP-KDO + KDO-lipid IV(A) => CMP + kdo2-lipid iva | cytosol | 2.4.99.13 | unknown gene | -
rxn06865_c0: Endotoxin Synthesis (lauroyl transferase) | kdo2-lipid iva + Dodecanoyl-ACP => ACP + Lauroyl-KDO2-lipid IV(A) | cytosol | 2.3.1.-, 2.3.1.241 | smc04268 or (smc04268) | -
rxn06848_c0: Endotoxin Synthesis (myristoyl transferase) | Myristoyl-ACP + Lauroyl-KDO2-lipid IV(A) => ACP + kdo2-lipid a | cytosol | 2.3.1.- | unknown gene | -
rxn03917_c0: sedoheptulose 7-phosphate isomerase | Sedoheptulose7-phosphate => D-Glycero-D-manno-heptose7-phosphate | cytosol | 5.3.1.28 | unknown gene | -
rxn03918_c0: D-glycero-D-manno-heptose 7-phosphate kinase | ATP + D-Glycero-D-manno-heptose7-phosphate => ADP + D-Glycero-D-manno-heptose1-7-bisphosphate | cytosol | 2.7.1.167 | unknown gene | -
rxn03919_c0: D-glycero-D-manno-heptose 1,7-bisphosphate phosphatase | H2O + D-Glycero-D-manno-heptose1-7-bisphosphate => H+ + Phosphate + D-Glycero-D-manno-heptose1-phosphate | cytosol | 3.1.3.82 | unknown gene | -
rxn03916_c0: D-glycero-D-manno-hepose 1-phosphate adenyltransferase | ATP + D-Glycero-D-manno-heptose1-phosphate => PPi + ADP-D-glycero-D-manno-heptose | cytosol | 2.7.7.70 | unknown gene | -
rxn03511_c0: ADP-D-glycero-D-manno-heptose 6-epimerase | ADP-D-glycero-D-manno-heptose => ADP-L-glycero-D-manno-heptose | cytosol | 5.1.3.20 | unknown gene | -
rxn06729_c0: 3 Hydroxytetradecanoly acyl carrier protein UDP N acetyl | UDP-N-acetylglucosamine + HMA => UDP-3-O-(beta-hydroxymyristoyl)-N-acetylglucosamine + ACP | cytosol | 2.3.1.129 | smc02091 or (smc02091) | -
rxn03146_c0: UDP-3-O-acetylglucosamine deacetylase | H2O + UDP-3-O-(beta-hydroxymyristoyl)-N-acetylglucosamine <=> Acetate + UDP-3-O-(beta-hydroxymyristoyl)-D-glucosamine | cytosol | 3.5.1.108 | smc01875 or (smc01875) | -
rxn06723_c0: UDP-3-O-(3-hydroxymyristoyl)glucosamine acyltransferase | UDP-3-O-(beta-hydroxymyristoyl)-D-glucosamine + HMA => H+ + UDP-2,3-bis(3-hydroxytetradecanoyl)glucosamine + ACP | cytosol | 2.3.1.191 | smc02093 or (smc02093) | -
rxn03130_c0: UDP-2,3-bis(3-hydroxytetradecanoyl)glucosamine diphosphatase | H2O + UDP-2,3-bis(3-hydroxytetradecanoyl)glucosamine => UMP + Lipid X | cytosol | 3.6.1.54 | unknown gene | -
rxn03159_c0: UDP-2,3-bis(3-hydroxytetradecanoyl)-beta-D-glucosamine:2,3-bis-(3- | UDP-2,3-bis(3-hydroxytetradecanoyl)glucosamine + Lipid X <=> UDP + Lipid A disaccharide | cytosol | 2.4.1.182 | smc02089 or (smc02089) | -
rxn03181_c0: ATP:2,3,2',3'-tetrakis(3-hydroxytetradecanoyl)-D-glucosaminyl-beta- | ATP + Lipid A disaccharide <=> ADP + Lipid IV(A) | cytosol | 2.7.1.130 | smc00892 or (smc00892) | -